Pentose phosphate pathway in Lactiplantibacillus plantarum subsp. plantarum
Subsystem of Lactobacillus plantarum subsp. plantarum strain SRCM100434 (Tjmoutinho/Lactobacillus), a genome-scale metabolic model of Lactiplantibacillus plantarum subsp. plantarum. It holds 13 reactions and 19 genes.
The model file names no subsystems; reactions are grouped by the subsystem or pathway that their identifiers have in BiGG, VMH, KEGG or MetaCyc, so a group may be only a fragment of its pathway.

- ATP + D-Ribose <=> ADP + H+ + ribose-5-phosphate in the cytosol. ATP:D-ribose 5-phosphotransferase (EC 2.7.1.15), encoded by 337330_._19_._peg_._1095 or 337330_._19_._peg_._25.
- ATP + ribose-5-phosphate <=> AMP + H+ + PRPP in the cytosol. ATP:D-ribose-5-phosphate diphosphotransferase (EC 2.7.6.1), encoded by 337330_._19_._peg_._1169 or 337330_._19_._peg_._2623.
- Glyceraldehyde3-phosphate + Sedoheptulose7-phosphate <=> ribose-5-phosphate + D-Xylulose5-phosphate in the cytosol. Sedoheptulose-7-phosphate:D-glyceraldehyde-3-phosphate glycolaldehyde transferase (EC 2.2.1.1), encoded by 337330_._19_._peg_._120 or 337330_._19_._peg_._2160.
- Ribose 1-phosphate <=> ribose-5-phosphate in the cytosol. D-Ribose 1,5-phosphomutase (EC 5.4.2.2, 5.4.2.7), encoded by 337330_._19_._peg_._2998 or 337330_._19_._peg_._3038.
- D-Ribulose5-phosphate <=> D-Xylulose5-phosphate in the cytosol. D-Ribulose-5-phosphate 3-epimerase (EC 5.1.3.1), encoded by 337330_._19_._peg_._118 or 337330_._19_._peg_._1681.
- Phosphate + D-Xylulose5-phosphate => H2O + Glyceraldehyde3-phosphate + Acetylphosphate in the cytosol. D-Xylulose 5-phosphate D-glyceraldehyde-3-phosphate-lyase (adding phosphate; acetyl-phosphate-forming) (EC 4.1.2.22, 4.1.2.9), encoded by 337330_._19_._peg_._107 or 337330_._19_._peg_._827.
- Glyceraldehyde3-phosphate + Sedoheptulose7-phosphate <=> D-fructose-6-phosphate + D-Erythrose4-phosphate in the cytosol. sedoheptulose-7-phosphate:D-glyceraldehyde-3-phosphate glyceronetransferase (EC 2.2.1.2), encoded by 337330_._19_._peg_._119.
- ATP + 2-keto-3-deoxygluconate <=> ADP + H+ + 2-Keto-3-deoxy-6-phosphogluconate in the cytosol. ATP:2-dehydro-3-deoxy-D-gluconate 6-phosphotransferase (EC 2.7.1.178, 2.7.1.45), encoded by 337330_._19_._peg_._2958.
- ADP + H+ + deoxyribose-5-phosphate <=> ATP + Thyminose in the cytosol. Deoxyribokinase (EC 2.7.1.15), encoded by 337330_._19_._peg_._1095 or 337330_._19_._peg_._25.
- ATP + GLCN <=> ADP + H+ + 6-Phospho-D-gluconate in the cytosol. ATP:D-Gluconate 6-phosphotransferase (EC 2.7.1.12), encoded by 337330_._19_._peg_._1997 or 337330_._19_._peg_._1997.
- NADP + 6-Phospho-D-gluconate => NADPH + CO2 + D-Ribulose5-phosphate in the cytosol. 6-Phospho-D-gluconate:NADP+ 2-oxidoreductase (decarboxylating) (EC 1.1.1.351, 1.1.1.44), encoded by 337330_._19_._peg_._1752 or 337330_._19_._peg_._1996.
- NADP + beta-D-Glucose 6-phosphate <=> NADPH + H+ + 6-phospho-D-glucono-1-5-lactone in the cytosol. beta-D-Glucose-6-phosphate:NADP+ 1-oxoreductase (EC 1.1.1.49), encoded by 337330_._19_._peg_._808.
- H2O + 6-phospho-D-glucono-1-5-lactone => H+ + 6-Phospho-D-gluconate in the cytosol. 6-Phospho-D-glucono-1,5-lactone lactonohydrolase (EC 3.1.1.31), encoded by 337330_._19_._peg_._1125.

Genes: 337330_._19_._peg_._1095, 337330_._19_._peg_._25, 337330_._19_._peg_._2958, 337330_._19_._peg_._118, 337330_._19_._peg_._1681, 337330_._19_._peg_._1125, 337330_._19_._peg_._119, 337330_._19_._peg_._1169, 337330_._19_._peg_._2623, 337330_._19_._peg_._1752, 337330_._19_._peg_._1996, 337330_._19_._peg_._107, 337330_._19_._peg_._827, 337330_._19_._peg_._120, 337330_._19_._peg_._2160, 337330_._19_._peg_._1997, 337330_._19_._peg_._808, 337330_._19_._peg_._2998, 337330_._19_._peg_._3038